Cardiolipin Biosynthesis CL(a-13:0/a-21:0/i-22:0/a-17:0) (SMP0044902, PW045806)

Organism: Homo sapiens
Category: Disease

Description:
Cardiolipin (CL) is an important component of the inner mitochondrial membrane where it constitutes about 20% of the total lipid composition. It is essential for the optimal function of numerous enzymes that are involved in mitochondrial energy metabolism. (Wikipedia) Cardiolipin biosynthesis occurs mainly in the mitochondria, but there also exists an alternative synthesis route for CDP-diacylglycerol that takes place in the endoplasmic reticulum. This second route may supplement this pathway. All membrane-localized enzymes are coloured dark green in the image. First, dihydroxyacetone phosphate (or glycerone phosphate) from glycolysis is used by the cytosolic enzyme glycerol-3-phosphate dehydrogenase [NAD(+)] to synthesize sn-glycerol 3-phosphate. Second, the mitochondrial outer membrane enzyme glycerol-3-phosphate acyltransferase esterifies an acyl-group to the sn-1 position of sn-glycerol 3-phosphate to form 1-acyl-sn-glycerol 3-phosphate (lysophosphatidic acid or LPA). Third, the enzyme 1-acyl-sn-glycerol-3-phosphate acyltransferase converts LPA into phosphatidic acid (PA or 1,2-diacyl-sn-glycerol 3-phosphate) by esterifying an acyl-group to the sn-2 position of the glycerol backbone. PA is then transferred to the inner mitochondrial membrane to continue cardiolipin synthesis. Fourth, magnesium-dependent phosphatidate cytidylyltransferase catalyzes the conversion of PA into CDP-diacylglycerol. Fifth, CDP-diacylglycerol--glycerol-3-phosphate 3-phosphatidyltransferase synthesizes phosphatidylglycerophosphate (PGP). Sixth, phosphatidylglycerophosphatase and protein-tyrosine phosphatase dephosphorylates PGP to form phosphatidylglycerol (PG). Last, cardiolipin synthase catalyzes the synthesis of cardiolipin by transferring a phosphatidyl group from a second CDP-diacylglycerol to PG. It requires a divalent metal cation cofactor. Newly synthesized cardiolipins undergo remodeling, a process carried out by the enzyme tafazzin. A mutated tafazzin gene disrupts this post-synthetic remodeling and causes Barth syndrome (BTHS), an X-linked human disease (PMID: 16973164). BTHS patients seem to lack acyl specificity and consequently, many potential cardiolipin species can exist (PMID: 16226238).

Reactions:
1. NADH + Dihydroxyacetone phosphate + Hydrogen Ion => NAD + Glycerol 3-phosphate; catalyst: Glycerol-3-phosphate dehydrogenase [NAD(+)], cytoplasmic (GPD1)
2. Anteisotridecanoyl-CoA + Glycerol 3-phosphate => Coenzyme A + LPA(a-13:0/0:0); catalyst: Glycerol-3-phosphate acyltransferase 1, mitochondrial (GPAM)
3. Anteisoheneicosanoyl-CoA + LPA(a-13:0/0:0) => Coenzyme A + PA(a-13:0/a-21:0); catalyst: 1-acyl-sn-glycerol-3-phosphate acyltransferase epsilon (AGPAT5)
4. Cytidine triphosphate + PA(a-13:0/a-21:0) => CDP-DG(a-13:0/a-21:0) + Pyrophosphate; catalyst: Phosphatidate cytidylyltransferase 2 (CDS2); EC 2.7.7.41
5. CDP-DG(a-13:0/a-21:0) + Glycerol 3-phosphate => Cytidine monophosphate + PGP(a-13:0/a-21:0); catalyst: CDP-diacylglycerol--glycerol-3-phosphate 3-phosphatidyltransferase, mitochondrial (PGS1); EC 2.7.8.5
6. PGP(a-13:0/a-21:0) + Water => PG(a-13:0/a-21:0) + Phosphate; catalyst: Phosphatidylglycerophosphatase and protein-tyrosine phosphatase 1 (PTPMT1)
7. PG(a-13:0/a-21:0) + CDP-DG(i-22:0/a-17:0) => Cytidine monophosphate + CL(a-13:0/a-21:0/i-22:0/a-17:0); catalyst: Cardiolipin synthase (CRLS1)

Linked pathways:
Glycolysis via Dihydroxyacetone phosphate

Proteins:
Phosphatidate cytidylyltransferase 2 (CDS2, O95674); Cardiolipin synthase (CRLS1, Q9UJA2); CDP-diacylglycerol--glycerol-3-phosphate 3-phosphatidyltransferase, mitochondrial (PGS1, Q32NB8); Glycerol-3-phosphate acyltransferase 1, mitochondrial (GPAM, Q9HCL2); Glycerol-3-phosphate dehydrogenase [NAD(+)], cytoplasmic (GPD1, P21695); Phosphatidylglycerophosphatase and protein-tyrosine phosphatase 1 (PTPMT1, Q8WUK0); 1-acyl-sn-glycerol-3-phosphate acyltransferase epsilon (AGPAT5, Q9NUQ2)

Metabolites:
Anteisoheneicosanoyl-CoA; Anteisotridecanoyl-CoA; CDP-DG(a-13:0/a-21:0); CDP-DG(i-22:0/a-17:0); CL(a-13:0/a-21:0/i-22:0/a-17:0); Coenzyme A; Cytidine monophosphate; Cytidine triphosphate; Dihydroxyacetone phosphate; Glycerol 3-phosphate; Hydrogen Ion; LPA(a-13:0/0:0); NAD; NADH; PA(a-13:0/a-21:0); PG(a-13:0/a-21:0); PGP(a-13:0/a-21:0); Phosphate; Pyrophosphate; Water

References:
PMID 16678169, PMID 21173190, PMID 22409430, PMID 18238778, PMID 16460752, PMID 24549054, PMID 7772607, PMID 14702039, PMID 17974005